Pathway: Peroxisome - Francisella philomiragia subsp. philomiragia ATCC 25017
KEGG pathway fph04146
Organism: Francisella philomiragia subsp. philomiragia ATCC 25017 (Prokaryotes > Bacteria > other Gammaproteobacteria > Francisella)
The steps and any description are KEGG's general ones. This genome's genes are matched to them by orthology.
Class: Cellular Processes > Transport and catabolism

Peroxisomes are essential organelles that play a key role in redox signalling and lipid homeostasis. They contribute to many crucial metabolic processes such as fatty acid oxidation, biosynthesis of ether lipids and free radical detoxification. The biogenesis of peroxisomes starts with the early peroxins PEX3, PEX16 and PEX19 and proceeds via several steps. The import of membrane proteins into peroxisomes needs PEX19 for recognition, targeting and insertion via docking at PEX3. Matrix proteins in the cytosol are recognized by peroxisomal targeting signals (PTS) and transported to the docking complex at the peroxisomal membrane. Peroxisomes' deficiencies lead to severe and often fatal inherited peroxisomal disorders (PD). PDs are usually classified in two groups. The first group is disorders of peroxisome biogenesis which include Zellweger syndrome, and the second group is single peroxisomal enzyme deficiencies.

Genes:
* Fphi_1239: long chain fatty acid CoA ligase [K01897; EC 6.2.1.3]
* Fphi_1411: long chain fatty acid CoA ligase [K01897; EC 6.2.1.3]
* Fphi_1241: Isocitrate dehydrogenase (NADP(+)) [K00031; EC 1.1.1.42]
* Fphi_1643: Catalase [K03781; EC 1.11.1.6]
* Fphi_0431: superoxide dismutase (Cu-Zn) precusor [K04565; EC 1.15.1.1]
* Fphi_0966: Superoxide dismutase [K04564; EC 1.15.1.1]
